MetaCyc:trans, trans-farnesyl diphosphate biosynthesis in an organism or community that the file does not name
Subsystem of Model Exported from COBRA Toolbox (emilpaulitz/PCM), a genome-scale metabolic model of an organism or community that the file does not name. It holds 7 reactions and 7 genes.

reaction | equation | compartment | EC | gene rule | PMID
dimethylallyltranstransferase_d0 | [PR0101] Isopentenyl_diphosphate + Dimethylallyl_diphosphate + 0.446876 prot_standard => Diphosphate, Pyrophosphate + Geranyl_diphosphate | chloroplast | 2.5.1.1 | - | -
(2E,6E)-farnesyl diphosphate synthase | [PR0101] Isopentenyl_diphosphate + Geranyl_diphosphate + 18.2971 prot_G00909 => Diphosphate, Pyrophosphate + [PR010301] trans_trans-Farnesyl_diphosphate | chloroplast | 2.5.1.10 | ATKyr_1_3G23630 | -
(2E,6E)-farnesyl diphosphate synthase | [PR0101] Isopentenyl_diphosphate + Geranyl_diphosphate + 18.233 prot_G00670 => Diphosphate, Pyrophosphate + [PR010301] trans_trans-Farnesyl_diphosphate | chloroplast | 2.5.1.10 | ATKyr_1_3G23660 | -
(2E,6E)-farnesyl diphosphate synthase | [PR0101] Isopentenyl_diphosphate + Geranyl_diphosphate + 18.377 prot_G00749 => Diphosphate, Pyrophosphate + [PR010301] trans_trans-Farnesyl_diphosphate | chloroplast | 2.5.1.10 | ATKyr_1_3G23680 | -
(2E,6E)-farnesyl diphosphate synthase | [PR0101] Isopentenyl_diphosphate + Geranyl_diphosphate + 18.0884 prot_G00745 => Diphosphate, Pyrophosphate + [PR010301] trans_trans-Farnesyl_diphosphate | chloroplast | 2.5.1.10 | ATKyr_1_3G38420 | -
(2E,6E)-farnesyl diphosphate synthase | [PR0101] Isopentenyl_diphosphate + Geranyl_diphosphate + 18.4019 prot_G00921 => Diphosphate, Pyrophosphate + [PR010301] trans_trans-Farnesyl_diphosphate | chloroplast | 2.5.1.10 | ATKyr_1_3G39060 | -
(2E,6E)-farnesyl diphosphate synthase | [PR0101] Isopentenyl_diphosphate + Geranyl_diphosphate + 16.606 prot_G00987 + 18.9711 prot_G01093 => Diphosphate, Pyrophosphate + [PR010301] trans_trans-Farnesyl_diphosphate | chloroplast | 2.5.1.10 | ATKyr_1_4G44070 and ATKyr_1_4G45730 | -

Genes: ATKyr_1_3G23630, ATKyr_1_3G23660, ATKyr_1_3G23680, ATKyr_1_3G38420, ATKyr_1_3G39060, ATKyr_1_4G44070, ATKyr_1_4G45730